Pentose phosphate pathway in Mageeibacillus indolicus UPII9-5
Subsystem of 699246.3 (emmamglass/ProbioticsAndWomensHealth), a genome-scale metabolic model of Mageeibacillus indolicus UPII9-5. It holds 11 reactions and 14 genes.
The model file names no subsystems; reactions are grouped by the subsystem or pathway that their identifiers have in BiGG, VMH, KEGG or MetaCyc, so a group may be only a fragment of its pathway.
Gene identifiers with a prefix, such as clo:HMPREF0868_0620, appear to be sequence matches in KEGG and can belong to other species.

reaction | equation | compartment | EC | gene rule | PMID
Phosphoglucomutase | Ribose 1-phosphate <-> alpha-D-Ribose 5-phosphate | cytosol | 5.4.2.2, 5.4.2.7 | clo:HMPREF0868_0620 or salx:SALLE_v1c03860 or clo:HMPREF0868_0355 | -
Transketolase | D-Xylulose5-phosphate + alpha-D-Ribose 5-phosphate <-> Sedoheptulose7-phosphate + Glyceraldehyde3-phosphate | cytosol | 2.2.1.1 | clo:HMPREF0868_0013 or clo:HMPREF0868_0014 | -
2-Deoxy-D-Ribose-5-Phosphate Acetaldehyde-Lyase (D-Glyceraldehyde-3-Phosphate-Forming) | deoxyribose-5-phosphate <-> Acetaldehyde + Glyceraldehyde3-phosphate | cytosol | 4.1.2.4 | clo:HMPREF0868_0656 or tid:Thein_0176 | -
D-Fructose 6-phosphate:D-glyceraldehyde-3-phosphate glycolaldehyde transferase | D-Xylulose5-phosphate + D-Erythrose4-phosphate <-> Glyceraldehyde3-phosphate + 6-O-phosphonato-beta-D-fructofuranose | cytosol | 2.2.1.1 | clo:HMPREF0868_0013 or clo:HMPREF0868_0014 | -
Sedoheptulose-7-Phosphate:D-Glyceraldehyde-3-Phosphate Glyceronetransferase | Glyceraldehyde3-phosphate + Sedoheptulose7-phosphate <-> D-fructose-6-phosphate + D-Erythrose4-phosphate | cytosol | 2.2.1.2 | - | -
Ribokinase | ATP + D-Ribose <-> ribose-5-phosphate + ADP + H+ | cytosol | 2.7.1.15 | clo:HMPREF0868_0263 | -
5-phosphoribose isomerase | ribose-5-phosphate <-> D-Ribulose5-phosphate | cytosol | 5.3.1.6 | clo:HMPREF0868_1449 or dfg:B0537_15720 | -
Erythrose-4-Phosphate Epimerase | D-Ribulose5-phosphate <-> D-Xylulose5-phosphate | cytosol | 5.1.3.1 | clo:HMPREF0868_1147 | -
5-phosphoribose pyrophosphorylase | ATP + ribose-5-phosphate <-> AMP + H+ + PRPP | cytosol | 2.7.6.1 | clo:HMPREF0868_0898 or clo:HMPREF0868_0899 | -
Deoxyribokinase | ADP + H+ + deoxyribose-5-phosphate <-> Thyminose + ATP | cytosol | 2.7.1.15 | clo:HMPREF0868_0263 | -
ATP:2-dehydro-3-deoxy-D-gluconate 6-phosphotransferase | 2-keto-3-deoxygluconate + ATP <-> 2-Dehydro-3-deoxy-D-galactonate 6-phosphate + ADP + H+ | cytosol | 2.7.1.45 | llp:GH975_03455 | -

Genes: clo:HMPREF0868_0620, salx:SALLE_v1c03860, clo:HMPREF0868_0355, clo:HMPREF0868_0656, tid:Thein_0176, clo:HMPREF0868_0263, clo:HMPREF0868_1147, clo:HMPREF0868_1449, dfg:B0537_15720, clo:HMPREF0868_0898, clo:HMPREF0868_0899, llp:GH975_03455, clo:HMPREF0868_0013, clo:HMPREF0868_0014